SRR9274592.asm1 (Gibbons-Lab/2021_microbiome_course_data): Amino Acid Metabolism
Organism: an organism or community that the file does not name
31 reactions and 21 genes.
The model file names no subsystems; reactions are grouped by the subsystem or pathway that their identifiers have in BiGG, VMH, KEGG or MetaCyc, so a group may be only a fragment of its pathway.

1. 2-Acetolactate methylmutase
   (S)-2-Acetolactate → 2-Oxo-3-hydroxyisovalerate  (cytosol)
   Genes: k141_101_63

2. (R)-2,3-Dihydroxy-3-methylbutanoate:NADP+ oxidoreductase
   (R)-2,3-Dihydroxy-3-methylbutanoate + NADP+ ⇌ 2-Oxo-3-hydroxyisovalerate + H+ + NADPH  (cytosol)
   Genes: k141_101_63

3. 2 methylbutanal dehydrogenase acid forming
   2 methylbutyraldehyde + H2O + NAD+ ⇌ 2 methyl butanoic acid + 2 H+ + NADH  (cytosol)

4. 2 methylbutanoic acid transport H symport
   2 methyl butanoic acid [cytosol] + H+ [cytosol] ⇌ 2 methyl butanoic acid [extracellular space] + H+ [extracellular space]

5. Acetolactate synthase, EC 2.2.1.6
   (S)-2-Acetolactate + Thiamine diphosphate ⇌ Hydroxy ethyl Thiamin diphosphate + Pyruvate  (cytosol)
   Genes: k141_101_60

6. O3-Acetyl-L-serine acetate-lyase (adding hydrogen sulfide)
   O-Acetyl-L-serine + Reduced thioredoxin + Thiosulfate → Acetate + L-Cysteine + Sulfite + Oxidized thioredoxin + H+  (cytosol)
   Genes: k141_53_29

7. Aspartate transaminase
   2-Oxoglutarate + L-Cysteine → L-Glutamate + Mercaptopyruvate  (cytosol)
   Genes: k141_44_11

8. L-alanine dehydrogenase, EC 1.4.1.1
   L-Alanine + H2O + NAD+ → H+ + NADH + Ammonium + Pyruvate  (cytosol)
   Genes: k141_43_34
   Rhea 18405, 18406; KEGG R00396; MetaNetX MNXR95687

9. Aspartate-semialdehyde dehydrogenase
   4-Phospho-L-aspartate + NADPH + H+ ⇌ L-Aspartate 4-semialdehyde + NADP+ + Phosphate  (cytosol)
   Genes: k141_88_262

10. Carboxyspermidine dehydrogenase, EC 1.5.1.43
   L-Aspartate 4-semialdehyde + H+ + NADPH + Putrescine → Carboxyspermidine + H2O + NADP+  (cytosol)
   Genes: k141_35_51
   Rhea 34111, 34112; KEGG R09079; MetaNetX MNXR96936

11. Carboxynorspermidine decarboxylase, EC 4.1.1.96
   Carboxyspermidine + H+ → CO2 + Spermidine  (cytosol)
   Genes: k141_148_214
   Rhea 34095, 34096; KEGG R09081; MetaNetX MNXR96935

12. Carbamoyl-phosphate synthase (glutamine-hydrolysing)
   2 ATP + L-Glutamine + H2O + Bicarbonate → 2 ADP + Carbamoyl phosphate + L-Glutamate + 2 H+ + Phosphate  (cytosol)
   Genes: k141_95_46 and k141_95_47

13. 3-deoxy-D-arabino-heptulosonate 7-phosphate synthetase
   D-Erythrose 4-phosphate + H2O + Phosphoenolpyruvate → 2-Dehydro-3-deoxy-D-arabino-heptonate 7-phosphate + Phosphate  (cytosol)
   Genes: k141_29_18

14. Homocitrate synthase
   Acetyl-CoA + 2-Oxoglutarate + H2O + 2 H+ → CoA + 2 Hydroxybutane 1 2 4 tricarboxylate C7H7O7  (cytosol)
   Genes: k141_128_3 or k141_128_6
   MetaNetX MNXR100572

15. 3-isopropylmalate dehydrogenase
   3-Carboxy-2-hydroxy-4-methylpentanoate + NAD+ → (2S)-2-isopropyl-3-oxosuccinate + H+ + NADH  (cytosol)
   Genes: k141_128_7

16. (2S)-2-isopropyl-3-oxosuccinate decarboxylation (spontaneous)
   (2S)-2-isopropyl-3-oxosuccinate + H+ → 4-Methyl-2-oxopentanoate + CO2  (cytosol)

17. L-Aspartate 2-oxoglutarate aminotransferase
   L-Arogenate + Oxaloacetate ⇌ L-Aspartate + Prephenate + H+  (cytosol)
   Genes: k141_95_56

18. Argininosuccinate synthase, reversible
   L-Aspartate + ATP + L-Citrulline → AMP + N(omega)-(L-Arginino)succinate + Diphosphate + H+  (cytosol)
   Genes: k141_60_37

19. LL-diaminopimelate aminotransferase, EC 2.6.1.83
   LL-2,6-Diaminoheptanedioate + 2-Oxoglutarate → L-Glutamate + H2O + H+ + 2,3,4,5-Tetrahydrodipicolinate  (cytosol)
   Genes: k141_95_56
   Rhea 23988, 23989; KEGG R07613; MetaNetX MNXR97144

20. L-Histidinol NAD oxidoreductase
   L-Histidinol + NAD+ → H+ + L-Histidinal + NADH  (cytosol)
   Genes: k141_39_179

21. L-Histidinal NAD oxidoreductase
   H2O + L-Histidinal + NAD+ → 2 H+ + L-Histidine + NADH  (cytosol)
   Genes: k141_39_179

22. Phosphoribosyl-ATP pyrophosphatase
   H2O + 1-(5-Phosphoribosyl)-ATP → Diphosphate + 1-(5-Phosphoribosyl)-AMP + H+  (cytosol)
   Genes: k141_20_165

23. 2 oxobutanoyl coa phosphotransacetylation
   2-Methylbutanoyl-CoA + Phosphate → 2 methylbutanoyl p + CoA  (cytosol)
   Genes: k141_60_110

24. 2 methylbutanoyl p acyl kinase
   2 methylbutanoyl p + ADP → 2 methyl butanoic acid + ATP  (cytosol)
   Genes: k141_60_109

25. Isovaleryl coa phosphotransacetylation
   Isovaleryl-CoA + Phosphate → CoA + Isovaleryl phosphate  (cytosol)
   Genes: k141_60_110

26. Isovaleryl p acyl kinase
   ADP + Isovaleryl phosphate → 3 methylbutanoic acid + ATP  (cytosol)
   Genes: k141_60_109

27. Isobutyryl phosphotransacetylase
   Isobutyryl-CoA + Phosphate → CoA + Isobutyryl phosphate  (cytosol)
   Genes: k141_60_110

28. Isobutyryl p acyl kinase
   ADP + Isobutyryl phosphate → 2 methylpropanoic acid + ATP  (cytosol)
   Genes: k141_60_109

29. 2 methylpropanoic acid transport H symport
   2 methylpropanoic acid [cytosol] + H+ [cytosol] ⇌ 2 methylpropanoic acid [extracellular space] + H+ [extracellular space]

30. Shikimate kinase
   ATP + Shikimate → ADP + Shikimate 5-phosphate + H+  (cytosol)
   Genes: k141_88_15

31. Phosphoserine:homoserine phosphotransferase
   L-Homoserine + O-Phospho-L-serine → O-Phospho-L-homoserine + L-Serine  (cytosol)
   MetaNetX MNXR104599